One subsystem of 1590.4735 (emmamglass/ProbioticsAndWomensHealth), a genome-scale metabolic model of Lactiplantibacillus plantarum: 7 reactions and 16 genes.
The model file names no subsystems; reactions are grouped by the subsystem or pathway that their identifiers have in BiGG, VMH, KEGG or MetaCyc, so a group may be only a fragment of its pathway.
Gene identifiers with a prefix, such as lpz:Lp16_2793, appear to be sequence matches in KEGG and can belong to other species.

1. CAT, EC 1.11.1.21, 1.11.1.6
   2 H2O2 => O2 + 2 H2O  (cytosol)
   Genes: lpz:Lp16_2793 or rsa:RSal33209_0845 or lpt:zj316_0180

2. Phosphoglycolate Phosphatase, Glyoxysomal, EC 3.1.3.18
   2-Phosphoglycolate + H2O => Glycolate + Phosphate  (cytosol)
   Genes: lpl:lp_0872 or orn:DV701_13055 or lps:LPST_C1554

3. Glycolate dehydrogenase (NAD), EC 1.1.1.26, 1.1.1.29, 1.1.99.14
   NAD + Glycolate <=> Glyoxalate + NADH + H+  (cytosol)
   Genes: hlc:CHINAEXTREME09210 or lpj:JDM1_0649

4. (S)-2-Hydroxy-Acid Oxidase, EC 1.1.3.15
   O2 + Glycolate => H2O2 + Glyoxalate  (cytosol)
   Genes: bts:Btus_1991 or lps:LPST_C0238

5. Formyltetrahydrofolate Hydrolase, EC 3.5.1.10
   H2O + 10-Formyltetrahydrofolate <=> Formate + H+ + Tetrahydrofolate  (cytosol)
   Genes: hwa:HQ_3129A

6. Aminomethyltransferase, EC 1.4.4.2, 1.8.1.4, 2.1.2.10
   NAD + Glycine + Tetrahydrofolate <=> NADH + CO2 + NH3 + 5-10-Methylenetetrahydrofolate  (cytosol)
   Genes: lpr:LBP_cg0264 or lpl:lp_2151 or lpj:JDM1_1968

7. (R,R)-Tartrate Hydro-Lyase (Oxaloacetate-Forming), EC 4.2.1.32
   Tartrate => H2O + Oxaloacetate  (cytosol)
   Genes: lps:LPST_C0874 or lpt:zj316_1125

Subsystem: Glyoxylate and dicarboxylate metabolism